AGORA2 Escherichia coli B7A: Pentose phosphate pathway
Organism: Escherichia coli B7A
31 reactions and 50 genes.

1. 5-dehydro-D-gluconate reductase (5DGLCNR), EC 1.1.1.69
   5-Dehydro-D-gluconate + proton + Nicotinamide adenine dinucleotide phosphate - reduced ⇌ D-gluconate + Nicotinamide adenine dinucleotide phosphate  (cytosol)
   Genes: L960_RS12620 or WP_000998695.1

2. Gluconate dehydratase (GLCND), EC 4.2.1.39
   D-gluconate → 2-Dehydro-3-deoxy-D-gluconate + Water  (cytosol)
   Genes: WP_001273741.1

3. gluconokinase (GNK), EC 2.7.1.12
   ATP + D-gluconate → 6-Phospho-D-gluconate + ADP + proton  (cytosol)
   Genes: (L960_RS17250 or L960_RS12610 or WP_000108330.1) or (L960_RS17250 or WP_000108330.1 or L960_RS12610)

4. 6-phosphogluconate dehydratase (EDD), EC 4.2.1.12
   6-Phospho-D-gluconate → 2-Dehydro-3-deoxy-D-gluconate 6-phosphate + Water  (cytosol)
   Genes: WP_001069467.1 or L960_RS05760

5. 2-dehydro-3-deoxy-phosphogluconate aldolase (EDA), EC 4.1.2.14
   2-Dehydro-3-deoxy-D-gluconate 6-phosphate → Glyceraldehyde 3-phosphate + Pyruvate  (cytosol)

6. 2-Deoxy-D-ribose-5-phosphate acetaldehyde-lyase (DRPAr), EC 4.1.2.4
   2-deoxy-D-ribose 5-phosphate(2-) ⇌ Acetaldehyde + Glyceraldehyde 3-phosphate  (cytosol)
   Genes: L960_RS11960

7. Transaldolase (TALA), EC 2.2.1.2
   Glyceraldehyde 3-phosphate + Sedoheptulose 7-phosphate ⇌ D-Erythrose 4-phosphate + D-Fructose 6-phosphate  (cytosol)
   Genes: (L960_RS14350 or L960_RS11790 or L960_RS22455 or WP_000130189.1 or L960_RS07535) or WP_000168480.1

8. Sedoheptulose 1,7-bisphosphate D-glyceraldehyde-3-phosphate-lyase (FBA3), EC 4.1.2.13
   Sedoheptulose 1,7-bisphosphate ⇌ Dihydroxyacetone phosphate + D-Erythrose 4-phosphate  (cytosol)
   Genes: L960_RS19935 or L960_RS24775

9. Transketolase (TKT2), EC 2.2.1.1
   D-Erythrose 4-phosphate + D-xylulose 5-phosphate(2-) ⇌ D-Fructose 6-phosphate + Glyceraldehyde 3-phosphate  (cytosol)
   Genes: L960_RS22450 or WP_001297319.1

10. D-xylulose-5-phosphate:thiamin diphosphate glycolaldehydetransferase (TDPGAT)
   proton + Thiamine diphosphate + D-xylulose 5-phosphate(2-) ⇌ alpha,beta-Dihydroxyethyl-ThDP + Glyceraldehyde 3-phosphate  (cytosol)
   Genes: WP_000006806.1

11. Transketolase (TKT1), EC 2.2.1.1
   alpha-D-Ribose 5-phosphate + D-xylulose 5-phosphate(2-) ⇌ Glyceraldehyde 3-phosphate + Sedoheptulose 7-phosphate  (cytosol)
   Genes: L960_RS22450 or WP_001297319.1

12. ATPSedoheptulose 7-phosphate 1-phosphotransferase (PFK_3), EC 2.7.1.11
   ATP + Sedoheptulose 7-phosphate → ADP + proton + Sedoheptulose 1,7-bisphosphate  (cytosol)
   Genes: L960_RS14540

13. Phosphogluconate Dehydrogenase (GND), EC 1.1.1.351, 1.1.1.44
   6-Phospho-D-gluconate + Nicotinamide adenine dinucleotide phosphate → Carbon dioxide + Nicotinamide adenine dinucleotide phosphate - reduced + D-ribulose 5-phosphate(2-)  (cytosol)
   Genes: L960_RS06625

14. Ribulose 5-Phosphate 3-Epimerase (RPE), EC 5.1.3.1
   D-ribulose 5-phosphate(2-) ⇌ D-xylulose 5-phosphate(2-)  (cytosol)
   Genes: (L960_RS17525 or WP_000816280.1) or (WP_001297344.1 or L960_RS06655)

15. Ribose-5-Phosphate Isomerase (RPI), EC 5.3.1.6
   alpha-D-Ribose 5-phosphate ⇌ D-ribulose 5-phosphate(2-)  (cytosol)
   Genes: L960_RS19995 or (L960_RS13555 or WP_000716794.1) or WP_000189743.1

16. phosphogluconate dehydrogenase, NAD-dependent (GND2)
   6-Phospho-D-gluconate + Nicotinamide adenine dinucleotide → Carbon dioxide + Nicotinamide adenine dinucleotide - reduced + D-ribulose 5-phosphate(2-)  (cytosol)
   Genes: L960_RS06625

17. Deoxyribokinase (DRBK), EC 2.7.1.15
   ATP + 2-deoxy-D-ribose → 2-deoxy-D-ribose 5-phosphate(2-) + ADP + proton  (cytosol)
   Genes: WP_001300603.1 or L960_RS15410 or WP_000621656.1

18. 2-Deoxy-D-Ribose 1-Phosphate 1, 5-Phosphomutase Ec:5.4.2.7 (r0570)
   2-Deoxy-D-ribose 1-phosphate ⇌ 2-deoxy-D-ribose 5-phosphate(2-)  (cytosol)
   Genes: (L960_RS11950 or WP_000816480.1) or L960_RS13235

19. beta-D-Glucose-6-phosphateNADP+ 1-oxoreductase (G6PBDH), EC 1.1.1.49
   beta-D-glucose 6-phosphate + Nicotinamide adenine dinucleotide phosphate ⇌ 6-phospho-D-glucono-1,5-lactone + proton + Nicotinamide adenine dinucleotide phosphate - reduced  (cytosol)
   Genes: WP_000301727.1 or L960_RS05765

20. 6-Phosphogluconolactonase (PGL), EC 3.1.1.31
   6-phospho-D-glucono-1,5-lactone + Water → 6-Phospho-D-gluconate + proton  (cytosol)
   Genes: WP_001297524.1 or L960_RS07870

21. glucose 6-phosphate dehydrogenase (G6PDH2)
   D-Glucose 6-phosphate + Nicotinamide adenine dinucleotide phosphate → 6-phospho-D-glucono-1,5-lactone + proton + Nicotinamide adenine dinucleotide phosphate - reduced  (cytosol)
   Genes: WP_000301727.1 or L960_RS05765

22. Glucose dehydrogenase (ubiquinone-8 as acceptor), periplasmatic (GLCDepp)
   D-glucose [periplasm] + Water [periplasm] + Ubiquinone-8 [cytosol] → D-gluconate [periplasm] + proton [periplasm] + Ubiquinol-8 [cytosol]

23. ATP:Sedoheptulose 1-Phosphotransferase (HMR_9800), EC 2.7.1.3
   Sedoheptulose + ATP ⇌ Sedoheptulose 1-phosphate + ADP + proton  (cytosol)
   Genes: L960_RS14205

24. L-idonate 5-dehydrogenase (IDOND), EC 1.1.1.264
   5-Dehydro-D-gluconate + proton + Nicotinamide adenine dinucleotide - reduced ⇌ L-Idonate + Nicotinamide adenine dinucleotide  (cytosol)
   Genes: (WP_001197411.1 or L960_RS12615) or (L960_RS12615 or WP_001197411.1)

25. L-indonate 5-dehydrogenase (NADP) (IDOND2), EC 1.1.1.264
   5-Dehydro-D-gluconate + proton + Nicotinamide adenine dinucleotide phosphate - reduced → L-Idonate + Nicotinamide adenine dinucleotide phosphate  (cytosol)
   Genes: (WP_001197411.1 or L960_RS12615) or (WP_001197411.1 or L960_RS12615)

26. Phosphopentomutase (PPM), EC 5.4.2.-, 5.4.2.2, 5.4.2.7
   alpha-D-Ribose 1-phosphate ⇌ alpha-D-Ribose 5-phosphate  (cytosol)
   Genes: (L960_RS11950 or WP_000816480.1) or (L960_RS02935 or WP_001296782.1) or L960_RS13235

27. Phosphoribosylpyrophosphate Synthetase (PRPPS), EC 2.7.6.1
   ATP + alpha-D-Ribose 5-phosphate ⇌ AMP + proton + 5-Phospho-alpha-D-ribose 1-diphosphate  (cytosol)
   Genes: WP_001297540.1 or L960_RS02330

28. Ribokinase (RBK), EC 2.7.1.15
   ATP + D-ribose → ADP + proton + alpha-D-Ribose 5-phosphate  (cytosol)
   Genes: WP_000621656.1 or WP_001300603.1 or L960_RS15410

29. D-Ribulokinase (RBK_D), EC 2.7.1.47
   ATP + D-ribulose → ADP + proton + D-ribulose 5-phosphate(2-)  (cytosol)
   Genes: L960_RS11500 or WP_000951795.1

30. L-ribulokinase (L-ribulose) (RBK_L1), EC 2.7.1.16
   ATP + L-Ribulose → ADP + proton + L-Ribulose 5-phosphate  (cytosol)
   Genes: L960_RS11500 or WP_000951795.1

31. Xylulokinase (XYLK), EC 2.7.1.17
   ATP + D-xylulose → ADP + proton + D-xylulose 5-phosphate(2-)  (cytosol)
   Genes: L960_RS16550

Genes: L960_RS12620, WP_000998695.1, WP_001300603.1, L960_RS15410, WP_000621656.1, L960_RS11960, WP_001069467.1, L960_RS05760, L960_RS19935, L960_RS24775, WP_000301727.1, L960_RS05765, WP_001273741.1, L960_RS06625, L960_RS17250, L960_RS12610, WP_000108330.1, L960_RS14205, WP_001197411.1, L960_RS12615, L960_RS14540, WP_001297524.1, L960_RS07870, L960_RS11950, WP_000816480.1, L960_RS02935, WP_001296782.1, L960_RS13235, WP_001297540.1, L960_RS02330, L960_RS11500, WP_000951795.1, L960_RS17525, WP_000816280.1, WP_001297344.1, L960_RS06655, L960_RS19995, L960_RS13555, WP_000716794.1, WP_000189743.1, L960_RS14350, L960_RS11790, L960_RS22455, WP_000130189.1, L960_RS07535, WP_000168480.1, WP_000006806.1, L960_RS22450, WP_001297319.1, L960_RS16550